1263003.0 (lanl/friendlyNets): Lysine biosynthesis
Organism: Firmicutes bacterium CAG:129
4 reactions and 4 genes.
The model file names no subsystems; reactions are grouped by the subsystem or pathway that their identifiers have in BiGG, VMH, KEGG or MetaCyc, so a group may be only a fragment of its pathway.

- meso-2,6-Diaminopimelate + UDP-N-acetylmuramoyl-L-alanyl-D-glutamate + ATP -> UDP-N-acetylmuramoyl-L-alanyl-D-gamma-glutamyl-meso-2-6-diaminopimelate + ADP + Phosphate + H+ in the cytosol. UDP-N-acetylmuramoyl-L-alanyl-D-glutamate:(L)-meso-2,6-diaminoheptanedioate gamma-ligase (ADP-forming) (EC 6.3.2.13), encoded by CCZ46184.1 or CCZ46543.1.
- ATP + Ala-Ala + UDP-N-acetylmuramoyl-L-alanyl-D-gamma-glutamyl-meso-2-6-diaminopimelate -> UDP-N-acetylmuramoyl-L-alanyl-D-glutamyl-6-carboxy-L-lysyl-D-alanyl- D-alanine + ADP + Phosphate + H+ in the cytosol. UDP-N-acetylmuramoyl-L-alanyl-D-glutamyl-meso-2,6-diaminoheptanedioate:D-alanyl-D-alanine ligase(ADP-forming) (EC 6.3.2.10, 6.3.2.15), encoded by CCZ45891.1.
- Pyruvate + L-Aspartate4-semialdehyde <-> (2S,4S)-4-Hydroxy-2,3,4,5-tetrahydrodipicolinate + H2O + H+ in the cytosol. L-aspartate-4-semialdehyde hydro-lyase [adding pyruvate and cyclizing; (2S,4S)-4-hydroxy-2,3,4,5-tetrahydrodipicolinate-forming] (EC 4.3.3.7), encoded by CCZ46105.1.
- L-2-Amino-6-oxopimelate -> tetrahydrodipicolinate + H2O + H+ in the cytosol. rxn03012 (EC 3.5.99.-), no gene assigned.